Path2Models BMID000000141239: genome-scale metabolic model of Clostridium beijerinckii (strain ATCC 51743 / NCIMB 8052)
Generated automatically from KEGG and MetaCyc with the SuBliMinaL Toolbox for the Path2Models project (PMID 24180668). The file also holds 1810 placeholder transport steps without genes, one for each metabolite, which are not listed.

The model has 1861 reactions, 3557 metabolites and 1756 genes. Metabolites by compartment: intracellular 1762, extracellular 1762, biomass 33.
The model assigns no subsystems; reactions are grouped by the KEGG pathway of their KEGG reaction, so a group may be only a fragment of its pathway. Arrows are two-way because the pipeline did not curate directions.

Subsystems (reactions, genes):
- Reactions with no subsystem: 686, 568
- Purine metabolism: 100, 126
- Pyrimidine metabolism: 79, 89
- Porphyrin and chlorophyll metabolism: 56, 50
- Arginine and proline metabolism: 45, 76
- Amino sugar and nucleotide sugar metabolism: 44, 99
- Glycolysis / Gluconeogenesis: 43, 124
- Fatty acid biosynthesis: 43, 17
- Cysteine and methionine metabolism: 40, 68
- Pyruvate metabolism: 37, 101
- Glycine, serine and threonine metabolism: 31, 61
- Galactose metabolism: 31, 43
- Methane metabolism: 30, 81
- Pentose phosphate pathway: 30, 89
- Starch and sucrose metabolism: 30, 59
- Phenylalanine, tyrosine and tryptophan biosynthesis: 30, 49
- Fructose and mannose metabolism: 29, 82
- Glyoxylate and dicarboxylate metabolism: 29, 35
- Alanine, aspartate and glutamate metabolism: 29, 62
- Butanoate metabolism: 28, 66
- Carbon fixation pathways in prokaryotes: 27, 77
- Glycerophospholipid metabolism: 27, 30
- Folate biosynthesis: 27, 26
- One carbon pool by folate: 26, 26
- Aminoacyl-tRNA biosynthesis: 26, 63
- Pantothenate and CoA biosynthesis: 25, 54
- Valine, leucine and isoleucine biosynthesis: 24, 31
- Nicotinate and nicotinamide metabolism: 23, 22
- Carbon fixation in photosynthetic organisms: 21, 60
- Citrate cycle (TCA cycle): 18, 30
- Pentose and glucuronate interconversions: 18, 45
- Terpenoid backbone biosynthesis: 18, 25
- Glutathione metabolism: 17, 16
- Nitrogen metabolism: 17, 49
- Lysine biosynthesis: 17, 37
- Propanoate metabolism: 16, 43
- Phenylalanine metabolism: 16, 36
- Vitamin B6 metabolism: 16, 12
- Glycerolipid metabolism: 15, 25
- Peptidoglycan biosynthesis: 15, 24
- Tyrosine metabolism: 15, 20
- Thiamine metabolism: 15, 18
- Valine, leucine and isoleucine degradation: 14, 17
- Tryptophan metabolism: 13, 19
- Sulfur metabolism: 13, 24
- Histidine metabolism: 13, 27
- Selenocompound metabolism: 12, 21
- Riboflavin metabolism: 12, 29
- beta-Alanine metabolism: 11, 15
- Biotin metabolism: 11, 11
- Benzoate degradation: 10, 28
- Fatty acid degradation: 9, 38
- Lysine degradation: 9, 20
- Ubiquinone and other terpenoid-quinone biosynthesis: 8, 8
- Cyanoamino acid metabolism: 8, 15
- Chloroalkane and chloroalkene degradation: 8, 15
- Aminobenzoate degradation: 8, 11
- Inositol phosphate metabolism: 7, 7
- Streptomycin biosynthesis: 7, 22
- Biosynthesis of unsaturated fatty acids: 6, 8
- D-Glutamine and D-glutamate metabolism: 6, 23
- alpha-Linolenic acid metabolism: 6, 4
- Steroid degradation: 6, 0
- Ascorbate and aldarate metabolism: 5, 12
- Sphingolipid metabolism: 5, 5
- Lipopolysaccharide biosynthesis: 5, 1
- C5-Branched dibasic acid metabolism: 4, 14
- Tropane, piperidine and pyridine alkaloid biosynthesis: 4, 6
- Xylene degradation: 4, 13
- Taurine and hypotaurine metabolism: 4, 13
- Phosphonate and phosphinate metabolism: 4, 5
- D-Alanine metabolism: 4, 17
- Polyketide sugar unit biosynthesis: 4, 17
- Polycyclic aromatic hydrocarbon degradation: 4, 1
- Fatty acid elongation: 3, 9
- Synthesis and degradation of ketone bodies: 3, 5
- Glucosinolate biosynthesis: 3, 3
- Isoquinoline alkaloid biosynthesis: 3, 6
- D-Arginine and D-ornithine metabolism: 3, 1
- Butirosin and neomycin biosynthesis: 3, 22
- Arachidonic acid metabolism: 3, 3
- Atrazine degradation: 3, 2
- Novobiocin biosynthesis: 2, 6
- Dioxin degradation: 2, 11
- Naphthalene degradation: 2, 2
- Primary bile acid biosynthesis: 2, 1
- Retinol metabolism: 2, 1
- Phenylpropanoid biosynthesis: 2, 5
- Penicillin and cephalosporin biosynthesis: 2, 2
- Styrene degradation: 2, 5
- Biosynthesis of 12-, 14- and 16-membered macrolides: 2, 0
- Caprolactam degradation: 1, 3
- Benzoxazinoid biosynthesis: 1, 3
- Biosynthesis of vancomycin group antibiotics: 1, 5
- Tetracycline biosynthesis: 1, 6
- Aflatoxin biosynthesis: 1, 6
- Chlorocyclohexane and chlorobenzene degradation: 1, 1
- Nitrotoluene degradation: 1, 5
- Zeatin biosynthesis: 1, 1
- N-Glycan biosynthesis: 1, 1
- Biosynthesis of ansamycins: 1, 9
- Limonene and pinene degradation: 1, 1
- Bisphenol degradation: 1, 2
- Toluene degradation: 1, 3
- Biosynthesis of type II polyketide products: 1, 5
- Linoleic acid metabolism: 1, 1

Biomass reaction BIOMASS_REACTION: glycine + L-tyrosine zwitterion + L-aspartate(1-) + L-lysinium(1+) + L-threonine zwitterion + L-isoleucine zwitterion + L-leucine zwitterion + L-valine zwitterion + L-argininium(1+) + L-asparagine zwitterion + glutamate(1-) + L-glutamine zwitterion + L-proline + L-histidine zwitterion + L-alanine zwitterion + L-serine + L-cysteine zwitterion + L-methionine zwitterion + L-phenylalanine + L-tryptophan zwitterion + AMP + GMP(3-) + CMP + UMP(2-) + dAMP + dGMP(2-) + dCMP(2-) + dTMP + glycogen + ATP => ADP + phosphate + biomass